Path2Models BMID000000142330: beta-Alanine metabolism
Organism: Bacillus thuringiensis MC28
7 reactions and 8 genes.
The model assigns no subsystems; reactions are grouped by the KEGG pathway of their KEGG reaction, so a group may be only a fragment of its pathway. Arrows are two-way because the pipeline did not curate directions.

1. S-adenosylmethioninamine:spermidine 3-aminopropyltransferase (MNXR4895_i), EC 2.5.1.16, 2.5.1.22
   H(+) + 5'-S-methyl-5'-thioadenosine + spermine(4+) <-> spermidine(3+) + S-adenosylmethioninaminium  (intracellular)
   Genes: MC28_4446 or MC28_4604
   KEGG R02869

2. (R)-Pantoate:beta-alanine ligase (AMP-forming) (MNXR4088_i), EC 6.3.2.1
   H(+) + diphosphate(3-) + AMP + (R)-pantothenate <-> beta-alanine zwitterion + ATP + (R)-pantoate  (intracellular)
   Genes: MC28_0774
   KEGG R02473

3. beta-alanine:2-oxoglutarate aminotransferase (MNXR32735_i), EC 2.6.1.19, 2.6.1.55
   3-oxopropanoate + L-glutamate <-> beta-alanine zwitterion + 2-oxoglutarate  (intracellular)
   Genes: MC28_5039
   KEGG R00908

4. L-aspartate 1-carboxy-lyase (beta-alanine-forming) (MNXR855_i), EC 4.1.1.11, 4.1.1.15
   H(+) + L-aspartate(1-) <-> CO(2) + beta-alanine zwitterion  (intracellular)
   Genes: MC28_0775
   KEGG R00489

5. L-Alanine:3-oxopropanoate aminotransferase (MNXR738_i), EC 2.6.1.18
   3-oxopropanoate + L-alanine zwitterion <-> beta-alanine zwitterion + pyruvate  (intracellular)
   Genes: MC28_5039
   KEGG R00907

6. 3-Oxopropanoate:NAD+ oxidoreductase (decarboxylating, CoA-acetylating) (MNXR3607_i), EC 1.2.1.-, 1.2.1.18, 1.2.1.27
   CoA + 3-oxopropanoate + NAD(+) <-> NADH(2-) + CO(2) + acetyl-CoA(4-)  (intracellular)
   Genes: MC28_1562 or MC28_2416 or MC28_G010
   KEGG R00705

7. 3-Oxopropanoate:NADP+ oxidoreductase (decarboxylating, CoA-acetylating) (MNXR5704_i), EC 1.2.1.-, 1.2.1.18
   CO(2) + acetyl-CoA(4-) + NADPH <-> CoA + 3-oxopropanoate + NADP(+)  (intracellular)
   Genes: MC28_1562 or MC28_2416 or MC28_G010
   KEGG R00706